One subsystem of Bacillota_E_sp_3 (MetabioinfomicsLab/Sanguineti_2025_code), a genome-scale metabolic model of an organism or community that the file does not name: 15 reactions and 5 genes.

reaction | equation | compartment | EC | gene rule | PMID
(1S,2R)-1-C-(indol-3-yl)glycerol 3-phosphate D-glyceraldehyde-3-phosphate-lyase | Indoleglycerol phosphate <-> indol + Glyceraldehyde3-phosphate | cytosol | 4.2.1.20 | mca_mca_bin_173119_contig_101047_5448_6764 | -
L-serine hydro-lyase (adding indole; L-tryptophan-forming) | L-Serine + indol -> H2O + L-Tryptophan | cytosol | 4.2.1.20 | mca_mca_bin_173119_contig_101047_5448_6764 | -
L-serine hydro-lyase [adding 1-C-(indol-3-yl)glycerol 3-phosphate; L-tryptophan and glyceraldehyde-3-phosphate-forming] | L-Serine + Indoleglycerol phosphate -> H2O + L-Tryptophan + Glyceraldehyde3-phosphate | cytosol | 4.2.1.20 | mca_mca_bin_173119_contig_101047_5448_6764 | -
6-deoxy-5-ketofructose 1-phosphate synthase | 2-Oxopropanal + 1,6-di-O-phosphonato-beta-D-fructofuranose -> Glyceraldehyde3-phosphate + 6-deoxy-5-ketofructose 1-phosphate | cytosol | 2.2.1.11 | mca_mca_bin_173119_contig_9167_1796_708 | -
L-Aspartate:2-oxoglutarate aminotransferase | 2-Oxoglutarate + L-Aspartate <-> Oxaloacetate + L-Glutamate | cytosol | 2.6.1.1 | mca_mca_bin_173119_contig_78321_2739_1567 | -
L-Phenylalanine:2-oxoglutarate aminotransferase | 2-Oxoglutarate + L-Phenylalanine <-> L-Glutamate + Phenylpyruvate | cytosol | 2.6.1.1 | mca_mca_bin_173119_contig_78321_2739_1567 | -
L-Tyrosine:2-oxoglutarate aminotransferase | 2-Oxoglutarate + L-Tyrosine <-> L-Glutamate + p-hydroxyphenylpyruvate | cytosol | 2.6.1.1 | mca_mca_bin_173119_contig_78321_2739_1567 | -
L-Cysteine:2-oxoglutarate aminotransferase | 2-Oxoglutarate + L-Cysteine <-> L-Glutamate + Mercaptopyruvate | cytosol | 2.6.1.1 | mca_mca_bin_173119_contig_78321_2739_1567 | -
L-Cysteate:2-oxoglutarate aminotransferase | 2-Oxoglutarate + L-Cysteate <-> L-Glutamate + 3-Sulfopyruvate | cytosol | 2.6.1.1 | mca_mca_bin_173119_contig_78321_2739_1567 | -
3-Sulfino-L-alanine:2-oxoglutarate aminotransferase | 2-Oxoglutarate + 3-Sulfinoalanine <-> L-Glutamate + 3-Sulfinopyruvate | cytosol | 2.6.1.1 | mca_mca_bin_173119_contig_78321_2739_1567 | -
5-Amino-2-oxopentanoate:2-oxoglutarate aminotransferase | 2-Oxoglutarate + L-histidinol-phosphate <-> L-Glutamate + imidazole acetol-phosphate | cytosol | 2.6.1.9 | mca_mca_bin_173119_contig_133323_127_1179 | -
L-arogenate:2-oxoglutarate aminotransferase | 2-Oxoglutarate + Pretyrosine <-> L-Glutamate + Prephenate | cytosol | 2.6.1.79 | mca_mca_bin_173119_contig_78321_2745_1570 | -
2-keto-4-methylthiobutyrate transamination | L-Glutamate + 4-methylthio 2-oxobutyrate <-> L-Methionine + 2-Oxoglutarate | cytosol | 2.6.1.57 | - | -
L-erythro-4-Hydroxyglutamate:2-oxoglutarate aminotransferase | 2-Oxoglutarate + (2S,4R)-2-amino-4-hydroxypentanedioate <-> L-Glutamate + (2R)-2-hydroxy-4-oxopentanedioate | cytosol | 2.6.1.1 | mca_mca_bin_173119_contig_78321_2739_1567 | -
L-arogenate:2-oxoglutarate aminotransferase | Oxaloacetate + Pretyrosine <-> L-Aspartate + Prephenate | cytosol | 2.6.1.57 | - | -

Subsystem: map00400